L-tryptophan degradation V (side chain pathway) in an organism or community that the file does not name
Subsystem of SRR22360836_bin.1 (ParkinsonLab/Chicken_microbiome), a genome-scale metabolic model of an organism or community that the file does not name. It holds 6 reactions and 2 genes.

- H2O + NAD + Acetaldehyde → 2 H+ + Acetate + NADH in the cytosol. Acetaldehyde:NAD+ oxidoreductase (EC 1.2.1.3, 1.1.1.70), encoded by k141_74828_178_1437. KEGG R00710; MetaNetX MNXR95749.
- 2 H+ + NADH + beta-Alanine ⇌ H2O + NAD + 3-Aminopropanal in the cytosol. 3-aminopropanal:NAD+ oxidoreductase (EC 1.2.1.3, 1.1.1.70), encoded by k141_74828_178_1437. KEGG R00904; MetaNetX MNXR95748.
- NAD + Glycerol ⇌ H+ + NADH + D-Glyceraldehyde in the cytosol. Glycerol:NAD+ oxidoreductase (EC 1.1.1.21, 1.1.1.139), encoded by k141_20385_10954_10166. KEGG R01036; MetaNetX MNXR95709.
- H2O + NAD + Protocatechuatealdehyde ⇌ 2 H+ + NADH + Homoprotocatechuate in the cytosol. 3,4-Dihydroxyphenylacetaldehyde:NAD+ oxidoreductase (EC 1.2.1.3, 1.1.1.70), encoded by k141_74828_178_1437. KEGG R03300; MetaNetX MNXR94831.
- H2O + NAD + 3,4-Dihydroxymandelaldehyde ⇌ 2 H+ + NADH + Dihydroxymandelic acid in the cytosol. 3,4-Dihydroxymandelaldehyde:NAD+ oxidoreductase (EC 1.2.1.3, 1.1.1.70), encoded by k141_74828_178_1437. KEGG R04882; MetaNetX MNXR109188.
- H2O + NAD + 3-Methoxy-4-hydroxyphenylglycolaldehyde ⇌ 2 H+ + NADH + Vanillylmandelic acid in the cytosol. 3-Methoxy-4-hydroxyphenylglycolaldehyde:NAD+ oxidoreductase (EC 1.2.1.3, 1.1.1.70), encoded by k141_74828_178_1437. KEGG R04891; MetaNetX MNXR109196.

Genes: k141_74828_178_1437, k141_20385_10954_10166